Lyngbya_aestuarii_BL_J01_net_KBase_model (jackmeersman/ComputationalBiologyResearch): Glycine, serine and threonine metabolism
Organism: Lyngbya aestuarii
18 reactions and 34 genes.
The model file names no subsystems; reactions are grouped by the subsystem or pathway that their identifiers have in BiGG, VMH, KEGG or MetaCyc, so a group may be only a fragment of its pathway.

1. ATP:L-aspartate 4-phosphotransferase (rxn00337_c0), EC 2.7.2.4
   ATP + L-Aspartate <=> ADP + 4-Phospho-L-aspartate  (cytosol_0)
   Genes: ((kb|g.210635.CDS.3439)) or ((kb|g.210635.CDS.4603 or kb|g.210635.CDS.4618))

2. L-Aspartate-4-semialdehyde:NADP+ oxidoreductase (phosphorylating) (rxn01643_c0), EC 1.2.1.11
   NADPH + H+ + 4-Phospho-L-aspartate => NADP + Phosphate + L-Aspartate4-semialdehyde  (cytosol_0)
   Genes: ((kb|g.210635.CDS.2780)) or ((kb|g.210635.CDS.2780))

3. L-Homoserine:NAD+ oxidoreductase (rxn01301_c0), EC 1.1.1.3
   NAD + L-Homoserine <=> NADH + H+ + L-Aspartate4-semialdehyde  (cytosol_0)
   Genes: ((kb|g.210635.CDS.1545 or kb|g.210635.CDS.3691 or kb|g.210635.CDS.4252 or kb|g.210635.CDS.5518)) or ((kb|g.210635.CDS.4252 or kb|g.210635.CDS.3691 or kb|g.210635.CDS.1545 or kb|g.210635.CDS.5518))

4. L-Homoserine:NADP+ oxidoreductase (rxn01302_c0), EC 1.1.1.3
   NADP + L-Homoserine <=> NADPH + H+ + L-Aspartate4-semialdehyde  (cytosol_0)
   Genes: ((kb|g.210635.CDS.5518 or kb|g.210635.CDS.1545 or kb|g.210635.CDS.4252 or kb|g.210635.CDS.3691)) or ((kb|g.210635.CDS.4252 or kb|g.210635.CDS.3691 or kb|g.210635.CDS.1545 or kb|g.210635.CDS.5518))

5. glycine oxygen oxidoreductase deaminating (rxn00269_c0), EC 1.4.3.19, 1.4.3.2, 1.4.3.3
   H2O + O2 + Glycine => NH3 + H2O2 + Glyoxalate  (cytosol_0)
   Genes: kb|g.210635.CDS.3035

6. ATP:L-homoserine O-phosphotransferase (rxn01300_c0), EC 2.7.1.39
   ATP + L-Homoserine <=> ADP + H+ + O-Phospho-L-homoserine  (cytosol_0)
   Genes: kb|g.210635.CDS.2796

7. O phospho L homoserine phosphate lyase adding waterL threonine forming (rxn01069_c0), EC 4.2.3.1, 4.2.99.2
   H2O + O-Phospho-L-homoserine => Phosphate + L-Threonine  (cytosol_0)
   Genes: kb|g.210635.CDS.5355 or kb|g.210635.CDS.480

8. L threonine ammonia lyase 2 oxobutanoate forming (rxn00737_c0), EC 4.3.1.19
   L-Threonine => NH3 + 2-Oxobutyrate  (cytosol_0)
   Genes: ((kb|g.210635.CDS.789)) or ((kb|g.210635.CDS.3302))

9. L-Arginine:glycine amidinotransferase (rxn00404_c0), EC 2.1.4.1
   Glycine + L-Arginine <=> Ornithine + Glycocyamine  (cytosol_0)
   Genes: kb|g.210635.CDS.3529 or kb|g.210635.CDS.4574 or kb|g.210635.CDS.4751 or kb|g.210635.CDS.4874

10. rxn12191 (rxn12191_c0), EC 1.1.1.-, 1.1.1.1
   NADP + Choline <=> NADPH + H+ + Betaine aldehyde  (cytosol_0)
   Genes: kb|g.210635.CDS.376 or kb|g.210635.CDS.2277 or kb|g.210635.CDS.4402

11. choline dehydrogenase (rxn10770_c0), EC 1.1.1.1
   NAD + Choline <=> NADH + H+ + Betaine aldehyde  (cytosol_0)
   Genes: kb|g.210635.CDS.376 or kb|g.210635.CDS.4402 or kb|g.210635.CDS.2277

12. ATP:(R)-glycerate 3-phosphotransferase (rxn01102_c0), EC 2.7.1.31
   Glycerate + ATP => H+ + ADP + 3-Phosphoglycerate  (cytosol_0)
   Genes: unknown gene

13. 3-Phospho-D-glycerate:NAD+ 2-oxidoreductase (rxn01101_c0), EC 1.1.1.95
   NAD + 3-Phosphoglycerate <=> NADH + H+ + 3-Phosphonooxypyruvate  (cytosol_0)
   Genes: kb|g.210635.CDS.3516

14. dihydrolipoylprotein:NAD+ oxidoreductase (rxn06493_c0), EC 1.8.1.4
   NAD + Dihydrolipolprotein <=> NADH + H+ + Lipoylprotein  (cytosol_0)
   Genes: ((kb|g.210635.CDS.2646)) or ((kb|g.210635.CDS.1069) and (kb|g.210635.CDS.1791)) or ((kb|g.210635.CDS.1069))

15. glycine lipoylprotein oxidoreductase decarboxylating and acceptor aminomethylating (rxn06377_c0), EC 1.4.4.2
   Glycine + H+ + Lipoylprotein => CO2 + S-Aminomethyldihydrolipoylprotein  (cytosol_0)
   Genes: kb|g.210635.CDS.1791

16. S aminomethyldihydrolipoylprotein 6S tetrahydrofolate aminomethyltransferase ammonia forming (rxn06600_c0), EC 2.1.2.10
   Tetrahydrofolate + S-Aminomethyldihydrolipoylprotein => NH3 + 5-10-Methylenetetrahydrofolate + Dihydrolipolprotein  (cytosol_0)
   Genes: ((kb|g.210635.CDS.1069) and (kb|g.210635.CDS.5639)) or ((kb|g.210635.CDS.955))

17. 5,10-Methylenetetrahydrofolate:glycine hydroxymethyltransferase (rxn00692_c0), EC 2.1.2.1
   H2O + Glycine + 5-10-Methylenetetrahydrofolate <=> L-Serine + Tetrahydrofolate  (cytosol_0)
   Genes: kb|g.210635.CDS.495

18. L serine hydro lyase adding 1 C indol 3 ylglycerol 3 phosphate L tryptophan and glyceraldehyde 3 phosphate forming (rxn01964_c0), EC 4.2.1.20
   L-Serine + Indoleglycerol phosphate => H2O + L-Tryptophan + Glyceraldehyde3-phosphate  (cytosol_0)
   Genes: ((kb|g.210635.CDS.6047 or kb|g.210635.CDS.5387 or kb|g.210635.CDS.1382) and (kb|g.210635.CDS.1291 or kb|g.210635.CDS.498)) or ((kb|g.210635.CDS.1496))